# Biosynthesis of cofactors - Bacteroides mucinivorans CG01
KEGG pathway bmuc01240
Organism: Bacteroides mucinivorans CG01
Genes are placed on KEGG's reference pathway by orthology. The organism may not use every step.
Only part of this genome's gene assignments is listed here.
Class: Pathway map

Reactions
- L-Glutamate => L-Glutamyl-tRNA(Glu). tRNA(Glu) + L-Glutamate + ATP <=> L-Glutamyl-tRNA(Glu) + Diphosphate + AMP (R05578, EC 6.1.1.17). Catalysed by glutamyl-tRNA synthetase: gltX (VCM39_02225).
- Malonyl-[acp] methyl ester => 3-Ketoglutaryl-[acp] methyl ester. Malonyl-[acp] methyl ester + Malonyl-[acyl-carrier protein] <=> 3-Ketoglutaryl-[acp] methyl ester + CO2 + Acyl-carrier protein (R10115, EC 2.3.1.179). Catalysed by 3-oxoacyl-[acyl-carrier-protein] synthase II: fabF (VCM39_21185).
- Glutaryl-[acp] methyl ester => 3-Ketopimeloyl-[acp] methyl ester. Glutaryl-[acp] methyl ester + Malonyl-[acyl-carrier protein] <=> 3-Ketopimeloyl-[acp] methyl ester + CO2 + Acyl-carrier protein (R10119, EC 2.3.1.179). Catalysed by 3-oxoacyl-[acyl-carrier-protein] synthase II: fabF.
- L-Tyrosine => Iminoglycine. L-Tyrosine + S-Adenosyl-L-methionine + Reduced acceptor <=> Iminoglycine + 4-Cresol + 5'-Deoxyadenosine + L-Methionine + Acceptor (R10246, EC 4.1.99.19). Catalysed by 2-iminoacetate synthase: hydG (VCM39_05380), thiH (VCM39_08945).
- Thiamin monophosphate => Thiamin diphosphate. ATP + Thiamin monophosphate <=> ADP + Thiamin diphosphate (R00617, EC 2.7.4.16). Catalysed by thiamine-monophosphate kinase: thiL (VCM39_04115).
- 6-(Hydroxymethyl)-7,8-dihydropterin => Dihydropteroate. 6-(Hydroxymethyl)-7,8-dihydropterin + 4-Aminobenzoate <=> Dihydropteroate + H2O (R03066, EC 2.5.1.15). Catalysed by dihydropteroate synthase: folP (VCM39_19995).
- 6-Hydroxymethyl-7,8-dihydropterin diphosphate => Dihydropteroate. 6-Hydroxymethyl-7,8-dihydropterin diphosphate + 4-Aminobenzoate <=> Diphosphate + Dihydropteroate (R03067, EC 2.5.1.15). Catalysed by dihydropteroate synthase: folP.
- 2-Oxo-3-hydroxy-4-phosphobutanoate <=> O-Phospho-4-hydroxy-L-threonine. O-Phospho-4-hydroxy-L-threonine + 2-Oxoglutarate <=> 2-Oxo-3-hydroxy-4-phosphobutanoate + L-Glutamate (R05085, EC 2.6.1.52). Catalysed by phosphoserine aminotransferase: serC (VCM39_11105).
- Pantetheine 4'-phosphate => Dephospho-CoA. ATP + Pantetheine 4'-phosphate <=> Diphosphate + Dephospho-CoA (R03035, EC 2.7.7.3). Catalysed by pantetheine-phosphate adenylyltransferase: coaD (VCM39_00510).
- Orotate + 5-Phospho-alpha-D-ribose 1-diphosphate => Orotidine 5'-phosphate. Orotidine 5'-phosphate + Diphosphate <=> Orotate + 5-Phospho-alpha-D-ribose 1-diphosphate (R01870, EC 2.4.2.10). Catalysed by orotate phosphoribosyltransferase: pyrE (VCM39_19755).
- Orotidine 5'-phosphate => UMP. Orotidine 5'-phosphate <=> UMP + CO2 (R00965, EC 4.1.1.23). Catalysed by orotidine-5'-phosphate decarboxylase: pyrF (VCM39_17620).
- 7,8-Diaminononanoate => Dethiobiotin. ATP + 7,8-Diaminononanoate + CO2 <=> ADP + Orthophosphate + Dethiobiotin (R03182, EC 6.3.3.3). Catalysed by dethiobiotin synthetase: bioD (VCM39_07240).
- Iminoaspartate => Quinolinate. Quinolinate + 2 H2O + Orthophosphate <=> Iminoaspartate + Glycerone phosphate (R04292, EC 2.5.1.72). Catalysed by quinolinate synthase: nadA (VCM39_00005).
- L-Aspartate => beta-Alanine. L-Aspartate <=> beta-Alanine + CO2 (R00489, EC 4.1.1.11). Catalysed by aspartate 1-decarboxylase: panD (VCM39_16960).
- (R)-Pantoate + beta-Alanine => Pantothenate. ATP + (R)-Pantoate + beta-Alanine <=> AMP + Diphosphate + Pantothenate (R02473, EC 6.3.2.1). Catalysed by pantoate--beta-alanine ligase: panC (VCM39_16965).
- 8-Amino-7-(carboxyamino)nonanoate => Dethiobiotin. 8-Amino-7-(carboxyamino)nonanoate + ATP <=> Dethiobiotin + ADP + Orthophosphate (R12934, EC 6.3.3.3). Catalysed by dethiobiotin synthetase: bioD.
- 5,10-Methylenetetrahydrofolate <=> 5,10-Methenyltetrahydrofolate. 5,10-Methylenetetrahydrofolate + NADP+ <=> 5,10-Methenyltetrahydrofolate + NADPH (R01220, EC 1.5.1.5). Catalysed by methylenetetrahydrofolate dehydrogenase (NADP+) / methenyltetrahydrofolate cyclohydrolase: folD (VCM39_06315).
- 5,10-Methenyltetrahydrofolate <=> 10-Formyltetrahydrofolate. 5,10-Methenyltetrahydrofolate + H2O <=> 10-Formyltetrahydrofolate + H+ (R01655, EC 3.5.4.9). Catalysed by methylenetetrahydrofolate dehydrogenase (NADP+) / methenyltetrahydrofolate cyclohydrolase: folD.
- Enzyme N6-(dihydrolipoyl)lysine <=> Enzyme N6-(lipoyl)lysine. Enzyme N6-(dihydrolipoyl)lysine + NAD+ <=> Enzyme N6-(lipoyl)lysine + NADH + H+ (R07618, EC 1.8.1.4). Catalysed by dihydrolipoyl dehydrogenase: lpdA (VCM39_13895), lpdA (VCM39_22475).
- L-Methionine => S-Adenosyl-L-methionine. Orthophosphate + Diphosphate + S-Adenosyl-L-methionine <=> ATP + L-Methionine + H2O (R00177, EC 2.5.1.6). Catalysed by S-adenosylmethionine synthetase: metK (VCM39_22080).
- Nicotinate => Nicotinate D-ribonucleotide. Nicotinate D-ribonucleotide + Diphosphate + ADP + Orthophosphate <=> Nicotinate + 5-Phospho-alpha-D-ribose 1-diphosphate + ATP + H2O + H+ (R01724, EC 6.3.4.21). Catalysed by nicotinate phosphoribosyltransferase: pncB (VCM39_05225).
